# Cardiolipin Biosynthesis CL(18:4(6Z,9Z,12Z,15Z)/16:0/18:2(9Z,12Z)/16:1(9Z)) (SMP0659651)

Organism: Rattus norvegicus
Category: Metabolite Pathway / Metabolic
Propagated by homology from SMP0219118

## Description
Cardiolipin (CL) is an important component of the inner mitochondrial membrane where it constitutes about 20% of the total lipid composition. It is essential for the optimal function of numerous enzymes that are involved in mitochondrial energy metabolism (Wikipedia). Cardiolipin biosynthesis occurs mainly in the mitochondria, but there also exists an alternative synthesis route for CDP-diacylglycerol that takes place in the endoplasmic reticulum. This second route may supplement this pathway. All membrane-localized enzymes are coloured dark green in the image. First, dihydroxyacetone phosphate (or glycerone phosphate) from glycolysis is used by the cytosolic enzyme glycerol-3-phosphate dehydrogenase [NAD(+)] to synthesize sn-glycerol 3-phosphate. Second, the mitochondrial outer membrane enzyme glycerol-3-phosphate acyltransferase esterifies an acyl-group to the sn-1 position of sn-glycerol 3-phosphate to form 1-acyl-sn-glycerol 3-phosphate (lysophosphatidic acid or LPA). Third, the enzyme 1-acyl-sn-glycerol-3-phosphate acyltransferase converts LPA into phosphatidic acid (PA or 1,2-diacyl-sn-glycerol 3-phosphate) by esterifying an acyl-group to the sn-2 position of the glycerol backbone. PA is then transferred to the inner mitochondrial membrane to continue cardiolipin synthesis. Fourth, magnesium-dependent phosphatidate cytidylyltransferase catalyzes the conversion of PA into CDP-diacylglycerol. Fifth, CDP-diacylglycerol--glycerol-3-phosphate 3-phosphatidyltransferase synthesizes phosphatidylglycerophosphate (PGP). Sixth, phosphatidylglycerophosphatase and protein-tyrosine phosphatase dephosphorylates PGP to form phosphatidylglycerol (PG). Last, cardiolipin synthase catalyzes the synthesis of cardiolipin by transferring a phosphatidyl group from a second CDP-diacylglycerol to PG. It requires a divalent metal cation cofactor.

## References
PMID 15057822, PMID 22673903, PMID 15489334, PMID 15632090